Organism: Rattus norvegicus
Category: Metabolic
Propagated by homology from PW023568

Description
A triglyceride (TG, triacylglycerol, TAG, or triacylglyceride) is an ester derived from glycerol and three fatty acids. Triglycerides are the main constituents of body fat in humans and other animals, as well as vegetable fat. They are also present in the blood to enable the bidirectional transference of adipose fat and blood glucose from the liver, and are a major component of human skin oils. (Wikipedia) De novo biosynthesis of triglycerides is also known as the phosphatidic acid pathway, and it is mainly associated with the liver and adipose tissue. All membrane-localized enzymes are coloured dark green in the image. First, dihydroxyacetone phosphate (or glycerone phosphate) from glycolysis is used by the cytosolic enzyme glycerol-3-phosphate dehydrogenase [NAD(+)] to synthesize sn-glycerol 3-phosphate. Second, the mitochondrial outer membrane enzyme glycerol-3-phosphate acyltransferase esterifies an acyl-group to the sn-1 position of sn-glycerol 3-phosphate to form 1-acyl-sn-glycerol 3-phosphate (lysophosphatidic acid or LPA). The next three steps are localized to the endoplasmic reticulum membrane. The enzyme 1-acyl-sn-glycerol-3-phosphate acyltransferase converts LPA into phosphatidic acid (1,2-diacyl-sn-glycerol 3-phosphate) by esterifying an acyl-group to the sn-2 position of the glycerol backbone. Next, magnesium-dependent phosphatidate phosphatase catalyzes the conversion of phosphatidic acid into diacylglycerol. Last, the enzyme diacylglycerol O-acyltransferase synthesizes triacylglycerol from diacylglycerol and a fatty acyl-CoA.

Reactions among these elements
1. Dihydroxyacetone phosphate + NADH => Glycerol 3-phosphate + NAD; catalyst: Glycerol-3-phosphate dehydrogenase [NAD(+)], cytoplasmic
2. Gondoyl-CoA + Glycerol 3-phosphate => Coenzyme A + LysoPA(20:1(11Z)/0:0); catalyst: Glycerol-3-phosphate acyltransferase (Gpat2)
3. LysoPA(20:1(11Z)/0:0) + Palmitoleyl-CoA => Coenzyme A + PA(20:1(11Z)/16:1(9Z)); catalyst: 1-Acyl-sn-glycerol-3-phosphate acyltransferase
4. PA(20:1(11Z)/16:1(9Z)) + Water => DG(20:1(11Z)/16:1(9Z)/0:0) + Phosphate; catalyst: Phosphatidate phosphatase
5. DG(20:1(11Z)/16:1(9Z)/0:0) + Gondoyl-CoA => TG(20:1(11Z)/16:1(9Z)/20:1(11Z)) + Coenzyme A; catalyst: Diacylglycerol O-acyltransferase

Proteins
Glycerol-3-phosphate dehydrogenase [NAD(+)], cytoplasmic (Gpd1, Q5I0F4)

Metabolites
Coenzyme A; DG(20:1(11Z)/16:1(9Z)/0:0); Dihydroxyacetone phosphate; Glycerol 3-phosphate; Gondoyl-CoA; Hydrogen Ion; LysoPA(20:1(11Z)/0:0); NAD; NADH; PA(20:1(11Z)/16:1(9Z)); Palmitoleyl-CoA; Phosphate; TG(20:1(11Z)/16:1(9Z)/20:1(11Z)); Water

Pathway: De Novo Triacylglycerol Biosynthesis TG(20:1(11Z)/16:1(9Z)/20:1(11Z)) (PW173334)